Cardiolipin Biosynthesis CL(15:1(11Z)/15:1(11Z)/16:1(9Z)/20:1(13Z)) (SMP0011004, PW011862)

Organism: Saccharomyces cerevisiae
Category: Metabolite Pathway / Metabolic

Summary:
The biosynthesis of cardiolipin (CL) begins in the endoplasmic reticulum. Glycerone phosphate interacts with an NADPH resulting in the release of NADP and glycerol 3-phosphate. Glycerol 3-phosphate reacts with glycerol-3-phosphate O-acyltransferase resulting in the release of 1-acyl-sn-glycerol 3-phosphate (lysophosphatidic acid or LysoPA). The resulting compound reacts with an acyl-CoA via lysophosphatidate acyltransferase, resulting in the release of a phosphatidic acid (PA or 1,2-diacyl-sn-glycerol 3-phosphate). Phosphatidic acid is transported to the mitochondrial outer membrane. Once in, it gets transported into the mitochondrial inner membrane. The phosphatidic acid reacts with cytidine triphosphate through a phosphatidate cytidyltransferase resulting in the release of a CDP-diacylglycerol (CDP-DG). The resulting compound reacts with a glycerol 3-phosphate through a CDP-diacylglycerol-glycerol-3-phosphate 3-phosphatidyltransferase resulting in the release of cytidine monophosphate and phosphatidylglycerophosphate (PGP). PGP reacts with phosphatidylglycerophosphatase GEP4 resulting in the release of phosphatidylglycerol (PG). PG reacts with a CDP-DG through a cardiolipin synthase resulting in the release of CL and cytidine monophosphate. Cardiolipin remodelling begins with the removal of an acyl chain to form 1-monolysocardiolipin (1-MLCL) via the lipase Cld1p. This is followed by the enzyme Taz1p transferring an acyl chain from a phospholipid (e.g. phosphatidylcholine) to reform cardiolipin.

Reactions and transport:
1. Hydrogen Ion + Glycerone phosphate + NADPH => NADP + Glycerol 3-phosphate
2. (2E)-Hexadecenoyl-CoA + Glycerol 3-phosphate => Coenzyme A + 1-palmitoylglycerol 3-phosphate; catalysed by Glycerol-3-phosphate O-acyltransferase (GPT2, SCT1)
3. Palmityl-CoA + 1-palmitoylglycerol 3-phosphate => Coenzyme A + PA(15:1(11Z)/15:1(11Z)); catalysed by oleoyl-CoA: lysophosphatidate acyltransferase (LOA1, ALE1, TGL4, SLC1, TGL5)
4. Transport: PA(15:1(11Z)/15:1(11Z)) [Mitochondrial Outer Membrane] => PA(15:1(11Z)/15:1(11Z)) [Inner Membrane]; transporter: Ups1/Mdm35p heterodimer (UPS1, MDM35)
5. Transport: PA(15:1(11Z)/15:1(11Z)) [Endoplasmic Reticulum] => PA(15:1(11Z)/15:1(11Z)) [Mitochondrial Outer Membrane]; transporter: ERMES COMPLEX (MMM1, MDM12, MDM10, MDM34)
6. Cytidine triphosphate + PA(15:1(11Z)/15:1(11Z)) + Hydrogen Ion => CDP-DG(15:1(11Z)/15:1(11Z)) + Pyrophosphate; catalysed by Phosphatidate cytidylyltransferase (CDS1, TAM41); EC 2.7.7.41
7. CDP-DG(15:1(11Z)/15:1(11Z)) + Glycerol 3-phosphate => Cytidine monophosphate + Hydrogen Ion + PGP(15:1(11Z)/15:1(11Z)); catalysed by CDP-diacylglycerol--glycerol-3-phosphate 3-phosphatidyltransferase (PGS1); EC 2.7.8.5
8. Water + PGP(15:1(11Z)/15:1(11Z)) => PG(15:1(11Z)/15:1(11Z)) + Phosphate; catalysed by Phosphatidylglycerophosphatase GEP4, mitochondrial (GEP4); EC 3.1.3.27
9. PG(15:1(11Z)/15:1(11Z)) + CDP-DG(16:1(9Z)/20:1(13Z)) => Cytidine monophosphate + Hydrogen Ion + CL(15:1(11Z)/15:1(11Z)/16:1(9Z)/20:1(13Z)); catalysed by Cardiolipin synthase (CMP-forming) (CRD1); EC 2.7.8.41
10. CL(15:1(11Z)/15:1(11Z)/16:1(9Z)/20:1(13Z)) => CL(15:1(11Z)/15:1(11Z)/16:1(9Z)/20:1(13Z)) (the change is not specified)
11. CL(15:1(11Z)/15:1(11Z)/16:1(9Z)/20:1(13Z)) => 1-MLCL(0:0/16:0/16:0/16:0); catalysed by lipase Cldp1 (CENPK1137D_3078)
12. 1-MLCL(0:0/16:0/16:0/16:0) => 2-MLCL(16:0/16:0/16:0/0:0)
13. 2-MLCL(16:0/16:0/16:0/0:0) => 2-MLCL(16:0/16:0/16:0/0:0) (the change is not specified)
14. 2-MLCL(16:0/16:0/16:0/0:0) => CL(15:1(11Z)/15:1(11Z)/16:1(9Z)/20:1(13Z)); catalysed by transacylase Taz1p (CENPK1137D_1833)

Proteins:
Glycerol-3-phosphate O-acyltransferase 2 (GPT2, P36148); Glycerol-3-phosphate O-acyltransferase 1 (SCT1, P32784); acyl-CoA:lyso-phospholipid acyltransferase (ALE1, Q08548); Probable 1-acyl-sn-glycerol-3-phosphate acyltransferase (SLC1, P33333); Lipase 4 (TGL4, P36165); Lysophosphatidic acid:oleoyl-CoA acyltransferase 1 (LOA1, Q06508); Lipase 5 (TGL5, Q12043); CDP-diacylglycerol--glycerol-3-phosphate 3-phosphatidyltransferase (PGS1, P25578); Phosphatidate cytidylyltransferase, mitochondrial (TAM41, P53230); Phosphatidylglycerophosphatase GEP4, mitochondrial (GEP4, P38812); Protein UPS1, mitochondrial (UPS1, Q05776); Mitochondrial distribution and morphology protein 34 (MDM34, P53083); Phosphatidate cytidylyltransferase (CDS1, P38221); Mitochondrial distribution and morphology protein 35 (MDM35, O60200); Maintenance of mitochondrial morphology protein 1 (MMM1, P41800); Mitochondrial distribution and morphology protein 10 (MDM10, P18409); Mitochondrial distribution and morphology protein 12 (MDM12, Q92328); Cardiolipin synthase (CMP-forming) (CRD1, Q07560); lipase Cldp1 (CENPK1137D_3078, N1P9W4); transacylase Taz1p (CENPK1137D_1833, N1NWI7)

Metabolites:
(2E)-Hexadecenoyl-CoA; 1-MLCL(0:0/16:0/16:0/16:0); 1-palmitoylglycerol 3-phosphate; 2-MLCL(16:0/16:0/16:0/0:0); CDP-DG(15:1(11Z)/15:1(11Z)); CDP-DG(16:1(9Z)/20:1(13Z)); CL(15:1(11Z)/15:1(11Z)/16:1(9Z)/20:1(13Z)); Coenzyme A; Cytidine monophosphate; Cytidine triphosphate; Glycerol 3-phosphate; Glycerone phosphate; Hydrogen Ion; NADP; NADPH; PA(15:1(11Z)/15:1(11Z)); PG(15:1(11Z)/15:1(11Z)); PGP(15:1(11Z)/15:1(11Z)); Palmityl-CoA; Phosphate; Pyrophosphate; Water

References:
PMID 8196651, PMID 7961476, PMID 15210723, PMID 7476212, PMID 8789261, PMID 9169874, PMID 11544256, PMID 8196765, PMID 24374639, PMID 7608137, PMID 1332308, PMID 8972579, PMID 8203164